One subsystem of Achromobacter xylosoxidans DC32_G1318 (cristalzucsd/Achromobacter_xylosoxidans), a genome-scale metabolic model of Achromobacter xylosoxidans: 4 reactions.
The model file names no subsystems; reactions are grouped by the subsystem or pathway that their identifiers have in BiGG, VMH, KEGG or MetaCyc, so a group may be only a fragment of its pathway.

1. Aminopeptidase
   H2O + Gly glu L ⇌ L-Glutamate + Glycine  (cytoplasm)

2. Aminopeptidase
   H2O + Gly asn L ⇌ Glycine + L-Asparagine  (cytoplasm)

3. Aminopeptidase
   H2O + Gly pro L → Glycine + L-Proline  (cytoplasm)

4. Aminopeptidase
   H2O + Ala L asp L ⇌ L-Aspartate + L-Alanine  (cytoplasm)

Subsystem: Amino Acid Metabolism